Pseudomonas_SEED_model (gregmedlock/psy_recon): Exchange and demand reactions
Organism: an organism or community that the file does not name
125 reactions.

Boundary reactions, extracellular_0, both ways: H+; Fumarate; Nitrite; Succinate; L-methionine R-oxide; Pb; Xylose; L-alanylglycine; ala-L-Thr-L; PPi; ala-L-glu-L; Salicin; L-Proline; Na+; Cd2+; Cbl; GLUM; D-Fructose; Glycerol-3-phosphate; H2O; Ubiquinone-8; Ubiquinol-8; Ca2+; Cu2+; L-Leucine; D-Mannitol; Cys-Gly; NH3; hexanesulfonate; Malonate; Maltose; Nicotinamide ribonucleotide; Glycerol; Gly-Met; Phosphate; GABA; L-Methionine; Zn2+; fe3; Palmitate; L-Histidine; ala-L-asp-L; Sucrose; L-Isoleucine; ethanesulfonate; Dulcose; Taurine; Gly-Phe; Spermidine; L-Serine; D-Methionine; N-Acetyl-D-glucosamine; Gly-Cys; Ursin; Putrescine; Glucuronate; XAN; Gly-Gln; Allantoin; Amylotriose; Citrate; Sorbitol; D-Galacturonate; Cytosine; L-Aspartate; D-Galactonate; Mg; K+; D-Mannose; Thiamin; Thyminose; Arsenate; L-Glutamate; Isethionate; butanesulfonate; L-Tryptophan; Gly-Tyr; Sulfate; Myristic acid; Mn2+; Co2+; L-Methionine S-oxide; 2-Oxoglutarate; Hg2+; Ala-Leu; Aminoethanol; L-Cysteate; gly-asp-L; D-Glucose; Fe(III)dicitrate; Nitrate; MOPS; TRHL; D-Ribose; HYXN; Sulfoacetate; gly-pro-L; H2S2O3; Maltohexaose; Gly-Leu; L-Tyrosine; O2; Choline; gly-glu-L; L-Valine; methanesulfonate; Ala-Gln; Uracil; Arsenite; L-Glutamine; met-L-ala-L; gly-asn-L; ocdca; Ala-His; L-Phenylalanine; L-Malate; L-Lysine; CO2; Heme; Menaquinone 7; Cl-; Folate.
Boundary reactions, cytosol_0, both ways: glycogen(n-1); S-Adenosyl-4-methylthio-2-oxobutanoate; Biomass.